Lactobacillus brevis KB290 (Tjmoutinho/Lactobacillus): Arginine and proline metabolism
Organism: Levilactobacillus brevis KB290
12 reactions and 11 genes.
The model file names no subsystems; reactions are grouped by the subsystem or pathway that their identifiers have in BiGG, VMH, KEGG or MetaCyc, so a group may be only a fragment of its pathway.

1. Creatinine iminohydrolase (rxn02090_c), EC 3.5.4.1, 3.5.4.21
   H2O + H+ + Creatinine <=> NH3 + N-Methylhydantoin  (cytosol)
   Genes: 1001583_._3_._peg_._1573

2. 1-Pyrroline-4-hydroxy-2-carboxylate aminohydrolase (decyclizing) (rxn01635_c), EC 3.5.4.22
   NH3 + 2,5-Dioxopentanoate => H2O + H+ + 1-Pyrroline-4-hydroxy-2-carboxylate  (cytosol)
   Genes: 1001583_._3_._peg_._1575

3. L-glutamate 5-semialdehyde dehydratase (spontaneous) (rxn02374_c)
   L-Glutamate5-semialdehyde => H2O + H+ + 1-Pyrroline-5-carboxylate  (cytosol)

4. L-Proline:NADP+ 5-oxidoreductase (rxn00931_c), EC 1.5.1.2
   NADP + L-Proline <=> NADPH + 2 H+ + 1-Pyrroline-5-carboxylate  (cytosol)
   Genes: 1001583_._3_._peg_._540

5. L-Proline:NAD+ 5-oxidoreductase (rxn00929_c), EC 1.5.1.2
   NAD + L-Proline <=> NADH + 2 H+ + 1-Pyrroline-5-carboxylate  (cytosol)
   Genes: 1001583_._3_._peg_._540

6. L-Arginine iminohydrolase (rxn00395_c), EC 3.5.3.6
   H2O + L-Arginine => NH3 + Citrulline  (cytosol)
   Genes: (1001583_._3_._peg_._1999 or 1001583_._3_._peg_._724) or (1001583_._3_._peg_._1999 or 1001583_._3_._peg_._724)

7. carbamoyl-phosphate:N2-acetyl-L-ornithine carbamoyltransferase (rxn05012_c), EC 2.1.3.9
   Carbamoylphosphate + N-Acetylornithine => Phosphate + H+ + N-Acetyl-L-citrulline  (cytosol)
   Genes: 1001583_._3_._peg_._1350

8. N2-succinyl-L-arginine iminohydrolase (decarboxylating) (rxn02927_c), EC 2.6.1.69, 3.5.3.23
   2 H2O + 2 H+ + N2-Succinyl-L-arginine => CO2 + 2 NH3 + N2-Succinyl-L-ornithine  (cytosol)
   Genes: 1001583_._3_._peg_._1999 or 1001583_._3_._peg_._724

9. Agmatine iminohydrolase (rxn01029_c), EC 3.5.3.12
   H2O + Agmatine => NH3 + N-Carbamoylputrescine  (cytosol)
   Genes: 1001583_._3_._peg_._2262 or 1001583_._3_._peg_._2264

10. 4-Guanidinobutanoate amidinohydrolase (rxn01462_c), EC 3.5.3.7
   H2O + 4-Guanidinobutanoate <=> Urea + GABA  (cytosol)
   Genes: 1001583_._3_._peg_._1902

11. L-Arginine:4-aminobutanoate amidinotransferase (rxn01461_c), EC 2.1.4.1
   L-Arginine + GABA <=> Ornithine + 4-Guanidinobutanoate  (cytosol)
   Genes: 1001583_._3_._peg_._1202

12. Carbamoyl-phosphate:L-ornithine carbamoyltransferase (rxn01019_c), EC 2.1.3.3
   Ornithine + Carbamoylphosphate => Phosphate + H+ + Citrulline  (cytosol)
   Genes: 1001583_._3_._peg_._1998